# Fatty acid degradation - Xanthomonas citri subsp. citri Aw12879
KEGG pathway xci00071
Organism: Xanthomonas citri subsp. citri Aw12879 (Prokaryotes > Bacteria > other Gammaproteobacteria > Xanthomonas)
Projected from a reference pathway through KEGG orthologs, so not all of it need apply to this organism.
Class: Metabolism > Lipid metabolism

[beta-Oxidation (module M00087, complete in this genome)]
1. Palmitoyl-CoA => trans-Hexadec-2-enoyl-CoA. Palmitoyl-CoA + FAD <=> trans-Hexadec-2-enoyl-CoA + FADH2 (R01279, EC 1.3.99.-). Catalysed by acyl-CoA dehydrogenase: caiA (XCAW_03340).
2. trans-Hexadec-2-enoyl-CoA <=> (S)-3-Hydroxyhexadecanoyl-CoA. (S)-3-Hydroxyhexadecanoyl-CoA <=> trans-Hexadec-2-enoyl-CoA + H2O (R04738, EC 4.2.1.17). Catalysed by 3-hydroxyacyl-CoA dehydrogenase / enoyl-CoA hydratase / 3-hydroxybutyryl-CoA epimerase: fadB (XCAW_03030).
3. (S)-3-Hydroxyhexadecanoyl-CoA <=> 3-Oxopalmitoyl-CoA. (S)-3-Hydroxyhexadecanoyl-CoA + NAD+ <=> 3-Oxopalmitoyl-CoA + NADH + H+ (R04737, EC 1.1.1.35). Catalysed by 3-hydroxyacyl-CoA dehydrogenase / enoyl-CoA hydratase / 3-hydroxybutyryl-CoA epimerase: fadB; 3-hydroxyacyl-CoA dehydrogenase: fadB (XCAW_01811).
4. 3-Oxopalmitoyl-CoA <=> Tetradecanoyl-CoA + Acetyl-CoA. Tetradecanoyl-CoA + Acetyl-CoA <=> CoA + 3-Oxopalmitoyl-CoA (R03991, EC 2.3.1.16). Catalysed by acetyl-CoA acyltransferase: paaJ (XCAW_01812).
5. Tetradecanoyl-CoA => trans-Tetradec-2-enoyl-CoA. Tetradecanoyl-CoA + FAD <=> trans-Tetradec-2-enoyl-CoA + FADH2 (R03990, EC 1.3.99.-). Catalysed by acyl-CoA dehydrogenase: caiA.
6. trans-Tetradec-2-enoyl-CoA <=> (S)-3-Hydroxytetradecanoyl-CoA. (S)-3-Hydroxytetradecanoyl-CoA <=> trans-Tetradec-2-enoyl-CoA + H2O (R04740, EC 4.2.1.17). Catalysed by 3-hydroxyacyl-CoA dehydrogenase / enoyl-CoA hydratase / 3-hydroxybutyryl-CoA epimerase: fadB.
7. (S)-3-Hydroxytetradecanoyl-CoA <=> 3-Oxotetradecanoyl-CoA. (S)-3-Hydroxytetradecanoyl-CoA + NAD+ <=> 3-Oxotetradecanoyl-CoA + NADH (R04739, EC 1.1.1.35). Catalysed by 3-hydroxyacyl-CoA dehydrogenase / enoyl-CoA hydratase / 3-hydroxybutyryl-CoA epimerase: fadB; 3-hydroxyacyl-CoA dehydrogenase: fadB.
8. 3-Oxotetradecanoyl-CoA <=> Lauroyl-CoA + Acetyl-CoA. Lauroyl-CoA + Acetyl-CoA <=> CoA + 3-Oxotetradecanoyl-CoA (R03858, EC 2.3.1.16). Catalysed by acetyl-CoA acyltransferase: paaJ.
9. Lauroyl-CoA => 2-trans-Dodecenoyl-CoA. Lauroyl-CoA + FAD <=> 2-trans-Dodecenoyl-CoA + FADH2 (R03857, EC 1.3.99.-). Catalysed by acyl-CoA dehydrogenase: caiA.
10. 2-trans-Dodecenoyl-CoA <=> (S)-3-Hydroxydodecanoyl-CoA. (S)-3-Hydroxydodecanoyl-CoA <=> 2-trans-Dodecenoyl-CoA + H2O (R04170, EC 4.2.1.17). Catalysed by 3-hydroxyacyl-CoA dehydrogenase / enoyl-CoA hydratase / 3-hydroxybutyryl-CoA epimerase: fadB.
11. (S)-3-Hydroxydodecanoyl-CoA <=> 3-Oxododecanoyl-CoA. (S)-3-Hydroxydodecanoyl-CoA + NAD+ <=> 3-Oxododecanoyl-CoA + NADH + H+ (R04741, EC 1.1.1.35). Catalysed by 3-hydroxyacyl-CoA dehydrogenase / enoyl-CoA hydratase / 3-hydroxybutyryl-CoA epimerase: fadB; 3-hydroxyacyl-CoA dehydrogenase: fadB.
12. 3-Oxododecanoyl-CoA <=> Decanoyl-CoA + Acetyl-CoA. Decanoyl-CoA + Acetyl-CoA <=> CoA + 3-Oxododecanoyl-CoA (R04742, EC 2.3.1.16). Catalysed by acetyl-CoA acyltransferase: paaJ.
13. Decanoyl-CoA => trans-Dec-2-enoyl-CoA. Decanoyl-CoA + FAD <=> trans-Dec-2-enoyl-CoA + FADH2 (R04754, EC 1.3.99.-). Catalysed by acyl-CoA dehydrogenase: caiA.
14. trans-Dec-2-enoyl-CoA <=> (S)-Hydroxydecanoyl-CoA. (S)-Hydroxydecanoyl-CoA <=> trans-Dec-2-enoyl-CoA + H2O (R04744, EC 4.2.1.17). Catalysed by 3-hydroxyacyl-CoA dehydrogenase / enoyl-CoA hydratase / 3-hydroxybutyryl-CoA epimerase: fadB.
15. (S)-Hydroxydecanoyl-CoA <=> 3-Oxodecanoyl-CoA. (S)-Hydroxydecanoyl-CoA + NAD+ <=> 3-Oxodecanoyl-CoA + NADH + H+ (R04743, EC 1.1.1.35). Catalysed by 3-hydroxyacyl-CoA dehydrogenase: fadB.
16. 3-Oxodecanoyl-CoA <=> Octanoyl-CoA + Acetyl-CoA. Octanoyl-CoA + Acetyl-CoA <=> CoA + 3-Oxodecanoyl-CoA (R03778, EC 2.3.1.16). Catalysed by acetyl-CoA acyltransferase: paaJ.
17. Octanoyl-CoA => trans-Oct-2-enoyl-CoA. Octanoyl-CoA + FAD <=> trans-Oct-2-enoyl-CoA + FADH2 (R03777, EC 1.3.99.-). Catalysed by acyl-CoA dehydrogenase: caiA.
18. trans-Oct-2-enoyl-CoA <=> (S)-3-Hydroxyoctanoyl-CoA. (S)-3-Hydroxyoctanoyl-CoA <=> trans-Oct-2-enoyl-CoA + H2O (R04746, EC 4.2.1.17). Catalysed by 3-hydroxyacyl-CoA dehydrogenase / enoyl-CoA hydratase / 3-hydroxybutyryl-CoA epimerase: fadB.
19. (S)-3-Hydroxyoctanoyl-CoA <=> 3-Oxooctanoyl-CoA. (S)-3-Hydroxyoctanoyl-CoA + NAD+ <=> 3-Oxooctanoyl-CoA + NADH + H+ (R04745, EC 1.1.1.35). Catalysed by 3-hydroxyacyl-CoA dehydrogenase / enoyl-CoA hydratase / 3-hydroxybutyryl-CoA epimerase: fadB; 3-hydroxyacyl-CoA dehydrogenase: fadB.
20. 3-Oxooctanoyl-CoA <=> Hexanoyl-CoA + Acetyl-CoA. Hexanoyl-CoA + Acetyl-CoA <=> CoA + 3-Oxooctanoyl-CoA (R04747, EC 2.3.1.16). Catalysed by acetyl-CoA acyltransferase: paaJ.
21. Hexanoyl-CoA => trans-Hex-2-enoyl-CoA. Hexanoyl-CoA + FAD <=> trans-Hex-2-enoyl-CoA + FADH2 (R04751, EC 1.3.99.-). Catalysed by acyl-CoA dehydrogenase: caiA.
22. trans-Hex-2-enoyl-CoA <=> (S)-Hydroxyhexanoyl-CoA. (S)-Hydroxyhexanoyl-CoA <=> trans-Hex-2-enoyl-CoA + H2O (R04749, EC 4.2.1.17). Catalysed by 3-hydroxyacyl-CoA dehydrogenase / enoyl-CoA hydratase / 3-hydroxybutyryl-CoA epimerase: fadB.
23. (S)-Hydroxyhexanoyl-CoA <=> 3-Oxohexanoyl-CoA. (S)-Hydroxyhexanoyl-CoA + NAD+ <=> 3-Oxohexanoyl-CoA + NADH + H+ (R04748, EC 1.1.1.35). Catalysed by 3-hydroxyacyl-CoA dehydrogenase / enoyl-CoA hydratase / 3-hydroxybutyryl-CoA epimerase: fadB; 3-hydroxyacyl-CoA dehydrogenase: fadB.
24. 3-Oxohexanoyl-CoA <=> Butanoyl-CoA + Acetyl-CoA. Acetyl-CoA + Butanoyl-CoA <=> CoA + 3-Oxohexanoyl-CoA (R01177, EC 2.3.1.16, 2.3.1.9). Catalysed by acetyl-CoA C-acetyltransferase: paaJ (XCAW_00610), paaJ (XCAW_02998); acetyl-CoA acyltransferase: paaJ.
25. Butanoyl-CoA => Crotonoyl-CoA. Butanoyl-CoA + FAD <=> FADH2 + Crotonoyl-CoA (R01175, EC 1.3.99.-). Catalysed by acyl-CoA dehydrogenase: caiA.
26. Crotonoyl-CoA <=> (S)-3-Hydroxybutanoyl-CoA. (S)-3-Hydroxybutanoyl-CoA <=> Crotonoyl-CoA + H2O (R03026, EC 4.2.1.17). Catalysed by 3-hydroxyacyl-CoA dehydrogenase / enoyl-CoA hydratase / 3-hydroxybutyryl-CoA epimerase: fadB.
27. (S)-3-Hydroxybutanoyl-CoA <=> Acetoacetyl-CoA. (S)-3-Hydroxybutanoyl-CoA + NAD+ <=> Acetoacetyl-CoA + NADH + H+ (R01975, EC 1.1.1.35). Catalysed by 3-hydroxyacyl-CoA dehydrogenase / enoyl-CoA hydratase / 3-hydroxybutyryl-CoA epimerase: fadB; 3-hydroxyacyl-CoA dehydrogenase: fadB.
28. Acetoacetyl-CoA <=> Acetyl-CoA. 2 Acetyl-CoA <=> CoA + Acetoacetyl-CoA (R00238, EC 2.3.1.16, 2.3.1.9). Catalysed by acetyl-CoA C-acetyltransferase: paaJ; acetyl-CoA acyltransferase: paaJ.

[Further reactions]
- Hexadecanoic acid <=> Palmitoyl-CoA. ATP + Hexadecanoic acid + CoA <=> AMP + Palmitoyl-CoA + Diphosphate (R01280, EC 6.2.1.3). Catalysed by long-chain-fatty-acid---CoA ligase: caiC (XCAW_02519).
- (S)-3-Hydroxybutanoyl-CoA <=> (R)-3-Hydroxybutanoyl-CoA (R03276, EC 5.1.2.3). Catalysed by 3-hydroxyacyl-CoA dehydrogenase / enoyl-CoA hydratase / 3-hydroxybutyryl-CoA epimerase: fadB.
- Glutaryl-CoA => Crotonoyl-CoA. Glutaryl-CoA + FAD <=> FADH2 + Crotonoyl-CoA + CO2 (R02487, EC 1.3.8.6). Catalysed by glutaryl-CoA dehydrogenase: caiA (XCAW_02871).
- Primary alcohol <=> Aldehyde. Primary alcohol + NAD+ <=> Aldehyde + NADH + H+ (R00623, EC 1.1.1.1). Catalysed by alcohol dehydrogenase: adhP (XCAW_01347); S-(hydroxymethyl)glutathione dehydrogenase / alcohol dehydrogenase: adhC (XCAW_03848), adhC (XCAW_03929).
- Aldehyde <=> Fatty acid. Aldehyde + NAD+ + H2O <=> Fatty acid + NADH + H+ (R00631, EC 1.2.1.3). Catalysed by aldehyde dehydrogenase (NAD+): alkH (XCAW_00057), putA (XCAW_03698).

[Modules complete in this genome]
- beta-Oxidation, acyl-CoA synthesis (M00086)
- beta-Oxidation (M00087)
